Biosynthesis of amino acids - Marinomonas arctica
KEGG pathway mard01230
Organism: Marinomonas arctica (Prokaryotes > Bacteria > other Gammaproteobacteria > Marinomonas)
Derived from the reference map by orthology, which does not show that the pathway is active here.
Class: Pathway map

This map presents a modular architecture of the biosynthesis pathways of twenty amino acids, which may be viewed as consisting of the core part and its extensions. The core part is the KEGG module for conversion of three-carbon compounds from glyceraldehyde-3P to pyruvate, together with the pathways around serine and glycine. This KEGG module is the most conserved one in the KEGG MODULE database and is found in almost all the completely sequenced genomes. The extensions are the pathways containing the reaction modules RM001, RM033, RM032, and RM002 for biosynthesis of branched-chain amino acids (left) and basic amino acids (bottom), and the pathways for biosynthesis of histidine and aromatic amino acids (top right). It is interesting to note that the so-called essential amino acids that cannot be synthesized in human and other organisms generally appear in these extensions. Furthermore, the bottom extension of basic amino acids appears to be most divergent containing multiple pathways for lysine biosynthesis and multiple gene sets for arginine biosynthesis.

Valine/isoleucine biosynthesis, pyruvate => valine / 2-oxobutanoate => isoleucine (module M00019, complete in this genome):
1. Pyruvate => (S)-2-Acetolactate. (S)-2-Acetolactate + CO2 <=> 2 Pyruvate (R00226, EC 2.2.1.6). Catalysed by acetolactate synthase I/II/III large subunit: IBG28_05400, IBG28_16540; acetolactate synthase I/III small subunit: ilvN (IBG28_05405).
2. (S)-2-Acetolactate <=> 3-Hydroxy-3-methyl-2-oxobutanoic acid (R05071, EC 1.1.1.86). Catalysed by ketol-acid reductoisomerase: ilvC (IBG28_03620).
3. 3-Hydroxy-3-methyl-2-oxobutanoic acid => (R)-2,3-Dihydroxy-3-methylbutanoate. (R)-2,3-Dihydroxy-3-methylbutanoate + NADP+ <=> 3-Hydroxy-3-methyl-2-oxobutanoic acid + NADPH + H+ (R04440, EC 1.1.1.86). Catalysed by ketol-acid reductoisomerase: ilvC.
* Alternative to steps 2-3: (S)-2-Acetolactate => (R)-2,3-Dihydroxy-3-methylbutanoate. (R)-2,3-Dihydroxy-3-methylbutanoate + NADP+ <=> (S)-2-Acetolactate + NADPH + H+ (R04439, EC 1.1.1.86). Catalysed by ketol-acid reductoisomerase: ilvC.
4. (R)-2,3-Dihydroxy-3-methylbutanoate => 3-Methyl-2-oxobutanoic acid. (R)-2,3-Dihydroxy-3-methylbutanoate <=> 3-Methyl-2-oxobutanoic acid + H2O (R04441, EC 4.2.1.9). Catalysed by dihydroxy-acid dehydratase: ilvD (IBG28_17455).
5. 3-Methyl-2-oxobutanoic acid <=> L-Valine. L-Valine + 2-Oxoglutarate <=> 3-Methyl-2-oxobutanoic acid + L-Glutamate (R01214, EC 2.6.1.42). Catalysed by branched-chain amino acid aminotransferase: IBG28_13775.
6. New starting compound: 2-Oxobutanoate => (S)-2-Aceto-2-hydroxybutanoate. Pyruvate + 2-Oxobutanoate <=> (S)-2-Aceto-2-hydroxybutanoate + CO2 (R08648, EC 2.2.1.6). Catalysed by acetolactate synthase I/II/III large subunit: IBG28_05400, IBG28_16540; acetolactate synthase I/III small subunit: ilvN.
7. (S)-2-Aceto-2-hydroxybutanoate <=> (R)-3-Hydroxy-3-methyl-2-oxopentanoate (R05069, EC 1.1.1.86). Catalysed by ketol-acid reductoisomerase: ilvC.
8. (R)-3-Hydroxy-3-methyl-2-oxopentanoate => (R)-2,3-Dihydroxy-3-methylpentanoate. (R)-2,3-Dihydroxy-3-methylpentanoate + NADP+ <=> (R)-3-Hydroxy-3-methyl-2-oxopentanoate + NADPH + H+ (R05068, EC 1.1.1.86). Catalysed by ketol-acid reductoisomerase: ilvC.
9. (R)-2,3-Dihydroxy-3-methylpentanoate => (S)-3-Methyl-2-oxopentanoic acid. (R)-2,3-Dihydroxy-3-methylpentanoate <=> (S)-3-Methyl-2-oxopentanoic acid + H2O (R05070, EC 4.2.1.9). Catalysed by dihydroxy-acid dehydratase: ilvD.
10. (S)-3-Methyl-2-oxopentanoic acid <=> L-Isoleucine. L-Isoleucine + 2-Oxoglutarate <=> (S)-3-Methyl-2-oxopentanoic acid + L-Glutamate (R02199, EC 2.6.1.42). Catalysed by branched-chain amino acid aminotransferase: IBG28_13775.

Lysine biosynthesis, succinyl-DAP pathway, aspartate => lysine (module M00016, complete in this genome):
1. L-Aspartate => 4-Phospho-L-aspartate. ATP + L-Aspartate <=> ADP + 4-Phospho-L-aspartate (R00480, EC 2.7.2.4). Catalysed by aspartate kinase: IBG28_04620, IBG28_17190.
2. 4-Phospho-L-aspartate => L-Aspartate 4-semialdehyde. L-Aspartate 4-semialdehyde + Orthophosphate + NADP+ <=> 4-Phospho-L-aspartate + NADPH + H+ (R02291, EC 1.2.1.11). Catalysed by aspartate-semialdehyde dehydrogenase: asd (IBG28_10760).
3. L-Aspartate 4-semialdehyde => (2S,4S)-4-Hydroxy-2,3,4,5-tetrahydrodipicolinate. L-Aspartate 4-semialdehyde + Pyruvate <=> (2S,4S)-4-Hydroxy-2,3,4,5-tetrahydrodipicolinate + H2O (R10147, EC 4.3.3.7). Catalysed by 4-hydroxy-tetrahydrodipicolinate synthase: IBG28_07260, IBG28_10515, IBG28_12305.
4. (2S,4S)-4-Hydroxy-2,3,4,5-tetrahydrodipicolinate => 2,3,4,5-Tetrahydrodipicolinate. 2,3,4,5-Tetrahydrodipicolinate + NAD+ + H2O <=> (2S,4S)-4-Hydroxy-2,3,4,5-tetrahydrodipicolinate + NADH + H+ (R04198, EC 1.17.1.8). Catalysed by 4-hydroxy-tetrahydrodipicolinate reductase: dapB (IBG28_04560). Alternatively: 2,3,4,5-Tetrahydrodipicolinate + NADP+ + H2O <=> (2S,4S)-4-Hydroxy-2,3,4,5-tetrahydrodipicolinate + NADPH + H+ (R04199, EC 1.17.1.8). Catalysed by 4-hydroxy-tetrahydrodipicolinate reductase: dapB.
5. 2,3,4,5-Tetrahydrodipicolinate => N-Succinyl-2-L-amino-6-oxoheptanedioate. Succinyl-CoA + 2,3,4,5-Tetrahydrodipicolinate + H2O <=> CoA + N-Succinyl-2-L-amino-6-oxoheptanedioate (R04365, EC 2.3.1.117). Catalysed by 2,3,4,5-tetrahydropyridine-2,6-dicarboxylate N-succinyltransferase: dapD (IBG28_05145).
6. N-Succinyl-2-L-amino-6-oxoheptanedioate => N-Succinyl-LL-2,6-diaminoheptanedioate. N-Succinyl-LL-2,6-diaminoheptanedioate + 2-Oxoglutarate <=> N-Succinyl-2-L-amino-6-oxoheptanedioate + L-Glutamate (R04475, EC 2.6.1.17). Catalysed by N-succinyldiaminopimelate aminotransferase: dapC (IBG28_05150).
7. N-Succinyl-LL-2,6-diaminoheptanedioate => LL-2,6-Diaminoheptanedioate. N-Succinyl-LL-2,6-diaminoheptanedioate + H2O <=> Succinate + LL-2,6-Diaminoheptanedioate (R02734, EC 3.5.1.18). Catalysed by succinyl-diaminopimelate desuccinylase: dapE (IBG28_05130).
8. LL-2,6-Diaminoheptanedioate <=> meso-2,6-Diaminoheptanedioate (R02735, EC 5.1.1.7). Catalysed by diaminopimelate epimerase: dapF (IBG28_04100).
9. meso-2,6-Diaminoheptanedioate => L-Lysine. meso-2,6-Diaminoheptanedioate <=> L-Lysine + CO2 (R00451, EC 4.1.1.20). Catalysed by diaminopimelate decarboxylase: lysA (IBG28_04095).

Methionine biosynthesis, aspartate => homoserine => methionine (module M00017, complete in this genome):
1. L-Aspartate => 4-Phospho-L-aspartate. Reaction R00480 (IBG28_04620, IBG28_17190), as in step 1 of module M00016.
2. 4-Phospho-L-aspartate => L-Aspartate 4-semialdehyde. Reaction R02291 (asd), as in step 2 of module M00016.
3. L-Aspartate 4-semialdehyde => L-Homoserine. L-Homoserine + NAD+ <=> L-Aspartate 4-semialdehyde + NADH + H+ (R01773, EC 1.1.1.3). Catalysed by homoserine dehydrogenase: IBG28_17610. Alternatively: L-Homoserine + NADP+ <=> L-Aspartate 4-semialdehyde + NADPH + H+ (R01775, EC 1.1.1.3). Catalysed by homoserine dehydrogenase: IBG28_17610.
4. L-Homoserine => O-Succinyl-L-homoserine. Succinyl-CoA + L-Homoserine <=> CoA + O-Succinyl-L-homoserine (R01777, EC 2.3.1.46). Catalysed by homoserine O-acetyltransferase/O-succinyltransferase: IBG28_20310.
5. O-Succinyl-L-homoserine => L-Cystathionine. O-Succinyl-L-homoserine + L-Cysteine <=> L-Cystathionine + Succinate (R03260, EC 2.5.1.48). Catalysed by cystathionine gamma-synthase: IBG28_03995.
6. From the product of step 3: L-Homoserine => O-Phospho-L-homoserine. ATP + L-Homoserine <=> ADP + O-Phospho-L-homoserine (R01771, EC 2.7.1.39). Catalysed by homoserine kinase type II: IBG28_01275.
7. O-Phospho-L-homoserine => L-Cystathionine. Reaction R13363. No gene is listed for this step.
8. L-Cystathionine => L-Homocysteine. L-Cystathionine + H2O <=> L-Homocysteine + Ammonia + Pyruvate (R01286, EC 4.4.1.13). Catalysed by cysteine-S-conjugate beta-lyase: IBG28_15345.
9. L-Homocysteine => L-Methionine. 5-Methyltetrahydrofolate + L-Homocysteine <=> Tetrahydrofolate + L-Methionine (R00946, EC 2.1.1.13). Catalysed by 5-methyltetrahydrofolate--homocysteine methyltransferase: metH (IBG28_10380). Alternatively: 5-Methyltetrahydropteroyltri-L-glutamate + L-Homocysteine <=> Tetrahydropteroyltri-L-glutamate + L-Methionine (R04405, EC 2.1.1.14). Catalysed by 5-methyltetrahydropteroyltriglutamate--homocysteine methyltransferase: IBG28_01745.

Shikimate pathway, phosphoenolpyruvate + erythrose-4P => chorismate (module M00022, complete in this genome):
1. Phosphoenolpyruvate + D-Erythrose 4-phosphate => 2-Dehydro-3-deoxy-D-arabino-heptonate 7-phosphate. Phosphoenolpyruvate + D-Erythrose 4-phosphate + H2O <=> 2-Dehydro-3-deoxy-D-arabino-heptonate 7-phosphate + Orthophosphate (R01826, EC 2.5.1.54). Catalysed by 3-deoxy-7-phosphoheptulonate synthase: IBG28_09035, IBG28_11845.
2. 2-Dehydro-3-deoxy-D-arabino-heptonate 7-phosphate => 3-Dehydroquinate. 2-Dehydro-3-deoxy-D-arabino-heptonate 7-phosphate <=> 3-Dehydroquinate + Orthophosphate (R03083, EC 4.2.3.4). Catalysed by 3-dehydroquinate synthase: aroB (IBG28_19430).
3. 3-Dehydroquinate => 3-Dehydroshikimate. 3-Dehydroquinate <=> 3-Dehydroshikimate + H2O (R03084, EC 4.2.1.10). Catalysed by 3-dehydroquinate dehydratase II: aroQ (IBG28_03020).
4. 3-Dehydroshikimate => Shikimate. Shikimate + NADP+ <=> 3-Dehydroshikimate + NADPH + H+ (R02413, EC 1.1.1.25). Catalysed by shikimate dehydrogenase: aroE (IBG28_00310).
5. Shikimate => Shikimate 3-phosphate. ATP + Shikimate <=> ADP + Shikimate 3-phosphate (R02412, EC 2.7.1.71). Catalysed by shikimate kinase: IBG28_19435.
6. Shikimate 3-phosphate => 5-O-(1-Carboxyvinyl)-3-phosphoshikimate. Phosphoenolpyruvate + Shikimate 3-phosphate <=> Orthophosphate + 5-O-(1-Carboxyvinyl)-3-phosphoshikimate (R03460, EC 2.5.1.19). Catalysed by 3-phosphoshikimate 1-carboxyvinyltransferase: aroA (IBG28_08845); cyclohexadieny/prephenate dehydrogenase / 3-phosphoshikimate 1-carboxyvinyltransferase: IBG28_07565.
7. 5-O-(1-Carboxyvinyl)-3-phosphoshikimate => Chorismate. 5-O-(1-Carboxyvinyl)-3-phosphoshikimate <=> Chorismate + Orthophosphate (R01714, EC 4.2.3.5). Catalysed by chorismate synthase: aroC (IBG28_09890).

Histidine biosynthesis, PRPP => histidine (module M00026, complete in this genome):
1. 5-Phospho-alpha-D-ribose 1-diphosphate => 1-(5-Phospho-D-ribosyl)-ATP. 1-(5-Phospho-D-ribosyl)-ATP + Diphosphate <=> ATP + 5-Phospho-alpha-D-ribose 1-diphosphate (R01071, EC 2.4.2.17). Catalysed by ATP phosphoribosyltransferase: IBG28_08740; ATP phosphoribosyltransferase regulatory subunit: IBG28_11985.
2. 1-(5-Phospho-D-ribosyl)-ATP => Phosphoribosyl-AMP. 1-(5-Phospho-D-ribosyl)-ATP + H2O <=> Phosphoribosyl-AMP + Diphosphate (R04035, EC 3.6.1.31). Catalysed by phosphoribosyl-ATP pyrophosphohydrolase: IBG28_18550.
3. Phosphoribosyl-AMP => 5-(5-Phospho-D-ribosylaminoformimino)-1-(5-phosphoribosyl)-imidazole-4-carboxamide. Phosphoribosyl-AMP + H2O <=> 5-(5-Phospho-D-ribosylaminoformimino)-1-(5-phosphoribosyl)-imidazole-4-carboxamide (R04037, EC 3.5.4.19). Catalysed by phosphoribosyl-AMP cyclohydrolase: hisI (IBG28_11120).
4. 5-(5-Phospho-D-ribosylaminoformimino)-1-(5-phosphoribosyl)-imidazole-4-carboxamide <=> N-(5'-Phospho-D-1'-ribulosylformimino)-5-amino-1-(5''-phospho-D-ribosyl)-4-imidazolecarboxamide (R04640, EC 5.3.1.16). Catalysed by phosphoribosylformimino-5-aminoimidazole carboxamide ribotide isomerase: hisA (IBG28_14035).
5. N-(5'-Phospho-D-1'-ribulosylformimino)-5-amino-1-(5''-phospho-D-ribosyl)-4-imidazolecarboxamide => D-erythro-1-(Imidazol-4-yl)glycerol 3-phosphate. N-(5'-Phospho-D-1'-ribulosylformimino)-5-amino-1-(5''-phospho-D-ribosyl)-4-imidazolecarboxamide + L-Glutamine <=> D-erythro-1-(Imidazol-4-yl)glycerol 3-phosphate + 1-(5'-Phosphoribosyl)-5-amino-4-imidazolecarboxamide + L-Glutamate (R04558, EC 4.3.2.10). Catalysed by imidazole glycerol-phosphate synthase subunit HisF: hisF (IBG28_17935); imidazole glycerol-phosphate synthase subunit HisH: hisH (IBG28_17930).
6. D-erythro-1-(Imidazol-4-yl)glycerol 3-phosphate => 3-(Imidazol-4-yl)-2-oxopropyl phosphate. D-erythro-1-(Imidazol-4-yl)glycerol 3-phosphate <=> 3-(Imidazol-4-yl)-2-oxopropyl phosphate + H2O (R03457, EC 4.2.1.19). Catalysed by imidazoleglycerol-phosphate dehydratase: hisB (IBG28_17925).
7. 3-(Imidazol-4-yl)-2-oxopropyl phosphate => L-Histidinol phosphate. L-Histidinol phosphate + 2-Oxoglutarate <=> 3-(Imidazol-4-yl)-2-oxopropyl phosphate + L-Glutamate (R03243, EC 2.6.1.9). Catalysed by histidinol-phosphate aminotransferase: IBG28_04485.
8. L-Histidinol phosphate => L-Histidinol. Reaction R03013. No gene is listed for this step.
9. L-Histidinol => L-Histidinal. L-Histidinol + NAD+ <=> L-Histidinal + NADH + H+ (R03012, EC 1.1.1.23). Catalysed by histidinol dehydrogenase: hisD (IBG28_08745).
10. L-Histidinal => L-Histidine. L-Histidinal + H2O + NAD+ <=> L-Histidine + NADH + H+ (R01163, EC 1.1.1.23). Catalysed by histidinol dehydrogenase: hisD.

Tryptophan biosynthesis, chorismate => tryptophan (module M00023, complete in this genome):
1. Chorismate => Anthranilate. Chorismate + Ammonia <=> Anthranilate + Pyruvate + H2O (R00985, EC 4.1.3.27). Catalysed by anthranilate synthase component I: IBG28_02750; anthranilate synthase component II: IBG28_02755, IBG28_15775. Alternatively: Chorismate + L-Glutamine <=> Anthranilate + Pyruvate + L-Glutamate (R00986, EC 4.1.3.27). Catalysed by anthranilate synthase component I: IBG28_02750; anthranilate synthase component II: IBG28_02755, IBG28_15775.
2. Anthranilate => N-(5-Phospho-D-ribosyl)anthranilate. N-(5-Phospho-D-ribosyl)anthranilate + Diphosphate <=> Anthranilate + 5-Phospho-alpha-D-ribose 1-diphosphate (R01073, EC 2.4.2.18). Catalysed by anthranilate phosphoribosyltransferase: trpD (IBG28_15770).
3. N-(5-Phospho-D-ribosyl)anthranilate <=> 1-(2-Carboxyphenylamino)-1-deoxy-D-ribulose 5-phosphate (R03509, EC 5.3.1.24). Catalysed by phosphoribosylanthranilate isomerase: IBG28_09530.
4. 1-(2-Carboxyphenylamino)-1-deoxy-D-ribulose 5-phosphate => Indoleglycerol phosphate. 1-(2-Carboxyphenylamino)-1-deoxy-D-ribulose 5-phosphate <=> Indoleglycerol phosphate + CO2 + H2O (R03508, EC 4.1.1.48). Catalysed by indole-3-glycerol phosphate synthase: trpC (IBG28_15765).
5. Indoleglycerol phosphate => L-Tryptophan. L-Serine + Indoleglycerol phosphate <=> L-Tryptophan + D-Glyceraldehyde 3-phosphate + H2O (R02722, EC 4.2.1.20). Catalysed by tryptophan synthase alpha chain: IBG28_09540, IBG28_13310; tryptophan synthase beta chain: trpB (IBG28_09535), trpB (IBG28_13305).

Glycolysis, core module involving three-carbon compounds (module M00002, complete in this genome):
1. Glycerone phosphate <=> D-Glyceraldehyde 3-phosphate. D-Glyceraldehyde 3-phosphate <=> Glycerone phosphate (R01015, EC 5.3.1.1). Catalysed by triosephosphate isomerase (TIM): IBG28_15970.
2. D-Glyceraldehyde 3-phosphate <=> 3-Phospho-D-glyceroyl phosphate. D-Glyceraldehyde 3-phosphate + Orthophosphate + NAD+ <=> 3-Phospho-D-glyceroyl phosphate + NADH + H+ (R01061, EC 1.2.1.12). Catalysed by glyceraldehyde 3-phosphate dehydrogenase (phosphorylating): IBG28_02865, gap (IBG28_04200).
3. 3-Phospho-D-glyceroyl phosphate <=> 3-Phospho-D-glycerate. ATP + 3-Phospho-D-glycerate <=> ADP + 3-Phospho-D-glyceroyl phosphate (R01512, EC 2.7.2.3). Catalysed by phosphoglycerate kinase: IBG28_20235.
4. 3-Phospho-D-glycerate <=> 2-Phospho-D-glycerate. 2-Phospho-D-glycerate <=> 3-Phospho-D-glycerate (R01518, EC 5.4.2.12). Catalysed by 2,3-bisphosphoglycerate-independent phosphoglycerate mutase: IBG28_18655.
5. 2-Phospho-D-glycerate <=> Phosphoenolpyruvate. 2-Phospho-D-glycerate <=> Phosphoenolpyruvate + H2O (R00658, EC 4.2.1.11). Catalysed by enolase 1/2/3: eno (IBG28_05300).
6. Phosphoenolpyruvate => Pyruvate. ATP + Pyruvate <=> ADP + Phosphoenolpyruvate (R00200, EC 2.7.1.40). Catalysed by pyruvate kinase: pyk (IBG28_04195).

Pentose phosphate pathway, non-oxidative phase, fructose-6P => ribose-5P (module M00007, complete in this genome):
1. D-Fructose 6-phosphate + D-Glyceraldehyde 3-phosphate <=> D-Erythrose 4-phosphate + D-Xylulose 5-phosphate (R01067, EC 2.2.1.1). Catalysed by transketolase: tkt (IBG28_20245).
2. D-Erythrose 4-phosphate + D-Fructose 6-phosphate <=> Sedoheptulose 7-phosphate + D-Glyceraldehyde 3-phosphate. Sedoheptulose 7-phosphate + D-Glyceraldehyde 3-phosphate <=> D-Erythrose 4-phosphate + D-Fructose 6-phosphate (R08575, EC 2.2.1.2). Catalysed by transaldolase: tal (IBG28_11390).
3. Sedoheptulose 7-phosphate + D-Glyceraldehyde 3-phosphate <=> D-Ribose 5-phosphate + D-Xylulose 5-phosphate (R01641, EC 2.2.1.1). Catalysed by transketolase: tkt.
4. D-Xylulose 5-phosphate <=> D-Ribulose 5-phosphate. D-Ribulose 5-phosphate <=> D-Xylulose 5-phosphate (R01529, EC 5.1.3.1). Catalysed by ribulose-phosphate 3-epimerase: rpe (IBG28_15795).
5. D-Ribulose 5-phosphate <=> D-Ribose 5-phosphate. D-Ribose 5-phosphate <=> D-Ribulose 5-phosphate (R01056, EC 5.3.1.6). Catalysed by ribose 5-phosphate isomerase A: rpiA (IBG28_19530).

Serine biosynthesis, glycerate-3P => serine (module M00020, complete in this genome):
1. 3-Phospho-D-glycerate <=> 3-Phosphonooxypyruvate. 3-Phospho-D-glycerate + NAD+ <=> 3-Phosphonooxypyruvate + NADH + H+ (R01513, EC 1.1.1.95). Catalysed by D-3-phosphoglycerate dehydrogenase / 2-oxoglutarate reductase: IBG28_13665, serA (IBG28_20195).
2. 3-Phosphonooxypyruvate <=> O-Phospho-L-serine. O-Phospho-L-serine + 2-Oxoglutarate <=> 3-Phosphonooxypyruvate + L-Glutamate (R04173, EC 2.6.1.52). Catalysed by phosphoserine aminotransferase: serC (IBG28_07555).
3. O-Phospho-L-serine => L-Serine. O-Phospho-L-serine + H2O <=> L-Serine + Orthophosphate (R00582, EC 3.1.3.3). Catalysed by phosphoserine phosphatase: serB (IBG28_05355).

Citrate cycle, first carbon oxidation, oxaloacetate => 2-oxoglutarate (module M00010, complete in this genome):
1. Oxaloacetate + Acetyl-CoA => Citrate. Citrate + CoA <=> Acetyl-CoA + H2O + Oxaloacetate (R00351, EC 2.3.3.1, 2.3.3.5). Catalysed by citrate synthase: gltA (IBG28_07830); 2-methylcitrate synthase: prpC (IBG28_03445).
2. Citrate => Isocitrate. Citrate <=> cis-Aconitate + H2O (R01325, EC 4.2.1.3). Catalysed by aconitate hydratase: acnA (IBG28_11640); aconitate hydratase 2 / 2-methylisocitrate dehydratase: IBG28_10745. Then: Isocitrate <=> cis-Aconitate + H2O (R01900, EC 4.2.1.3). Catalysed by aconitate hydratase: acnA; aconitate hydratase 2 / 2-methylisocitrate dehydratase: IBG28_10745. Alternatively: Citrate <=> Isocitrate (R01324, EC 4.2.1.3). Catalysed by aconitate hydratase: acnA; aconitate hydratase 2 / 2-methylisocitrate dehydratase: IBG28_10745.
3. Isocitrate => 2-Oxoglutarate. Isocitrate + NADP+ <=> Oxalosuccinate + NADPH + H+ (R01899, EC 1.1.1.42). Catalysed by isocitrate dehydrogenase: IBG28_14320. Then: Oxalosuccinate <=> 2-Oxoglutarate + CO2 (R00268, EC 1.1.1.42). Catalysed by isocitrate dehydrogenase: IBG28_14320. Alternatively: Isocitrate + NADP+ <=> 2-Oxoglutarate + CO2 + NADPH + H+ (R00267, EC 1.1.1.42). Catalysed by isocitrate dehydrogenase: IBG28_14320.

Proline biosynthesis, glutamate => proline (module M00015, complete in this genome):
1. L-Glutamate => L-Glutamyl 5-phosphate. ATP + L-Glutamate <=> ADP + L-Glutamyl 5-phosphate (R00239, EC 2.7.2.11). Catalysed by glutamate 5-kinase: IBG28_19805.
2. L-Glutamyl 5-phosphate => L-Glutamate 5-semialdehyde. L-Glutamate 5-semialdehyde + Orthophosphate + NADP+ <=> L-Glutamyl 5-phosphate + NADPH + H+ (R03313, EC 1.2.1.41). Catalysed by glutamate-5-semialdehyde dehydrogenase: IBG28_07590.
3. L-Glutamate 5-semialdehyde => (S)-1-Pyrroline-5-carboxylate. L-Glutamate 5-semialdehyde <=> (S)-1-Pyrroline-5-carboxylate + H2O (R03314). Non-enzymatic.
4. (S)-1-Pyrroline-5-carboxylate => L-Proline. L-Proline + NADP+ <=> (S)-1-Pyrroline-5-carboxylate + NADPH + H+ (R01251, EC 1.5.1.2). Catalysed by pyrroline-5-carboxylate reductase: IBG28_02445.

Arginine biosynthesis, ornithine => arginine (module M00844, complete in this genome):
1. Carbamoyl phosphate + L-Ornithine => L-Citrulline. Carbamoyl phosphate + L-Ornithine <=> Orthophosphate + L-Citrulline (R01398, EC 2.1.3.3). Catalysed by ornithine carbamoyltransferase: argF (IBG28_14755).
2. L-Citrulline + L-Aspartate => N-(L-Arginino)succinate. ATP + L-Citrulline + L-Aspartate <=> AMP + Diphosphate + N-(L-Arginino)succinate (R01954, EC 6.3.4.5). Catalysed by argininosuccinate synthase: IBG28_13905.
3. N-(L-Arginino)succinate => L-Arginine + Fumarate. N-(L-Arginino)succinate <=> Fumarate + L-Arginine (R01086, EC 4.3.2.1). Catalysed by argininosuccinate lyase: argH (IBG28_16930).

Cysteine biosynthesis, serine => cysteine (module M00021, complete in this genome):
1. L-Serine => O-Acetyl-L-serine. L-Serine + Acetyl-CoA <=> O-Acetyl-L-serine + CoA (R00586, EC 2.3.1.30). Catalysed by serine O-acetyltransferase: cysE (IBG28_14825).
2. O-Acetyl-L-serine + Hydrogen sulfide => L-Cysteine. O-Acetyl-L-serine + Hydrogen sulfide <=> L-Cysteine + Acetate (R00897, EC 2.5.1.47). Catalysed by cysteine synthase: cysK (IBG28_11420).

Arginine biosynthesis, glutamate => acetylcitrulline => arginine (module M00845, partly present):
1. L-Glutamate => N-Acetyl-L-glutamate. Acetyl-CoA + L-Glutamate <=> CoA + N-Acetyl-L-glutamate (R00259, EC 2.3.1.1). Catalysed by glutamate N-acetyltransferase / amino-acid N-acetyltransferase: argJ (IBG28_11875); amino-acid N-acetyltransferase: argA (IBG28_04325).
2. N-Acetyl-L-glutamate => N-Acetyl-L-glutamate 5-phosphate. ATP + N-Acetyl-L-glutamate <=> ADP + N-Acetyl-L-glutamate 5-phosphate (R02649, EC 2.7.2.8). Catalysed by acetylglutamate kinase: argB (IBG28_02605).
3. N-Acetyl-L-glutamate 5-phosphate => N-Acetyl-L-glutamate 5-semialdehyde. N-Acetyl-L-glutamate 5-semialdehyde + Orthophosphate + NADP+ <=> N-Acetyl-L-glutamate 5-phosphate + NADPH + H+ (R03443, EC 1.2.1.38). Catalysed by N-acetyl-gamma-glutamyl-phosphate reductase: argC (IBG28_14085).
4. N-Acetyl-L-glutamate 5-semialdehyde => N-Acetylornithine. Reaction R02283. No gene is listed for this step.
5. N-Acetylornithine + Carbamoyl phosphate => N-Acetyl-L-citrulline. Reaction R07245. No gene is listed for this step.
6. N-Acetyl-L-citrulline => L-Citrulline. N-Acetyl-L-citrulline + H2O <=> Acetate + L-Citrulline (R09107, EC 3.5.1.16). Catalysed by acetylornithine deacetylase: argE (IBG28_04330).
7. L-Citrulline + L-Aspartate => N-(L-Arginino)succinate. Reaction R01954 (IBG28_13905), as in step 2 of module M00844.
8. N-(L-Arginino)succinate => L-Arginine + Fumarate. Reaction R01086 (argH), as in step 3 of module M00844.

Ornithine biosynthesis, glutamate => ornithine (module M00028, partly present):
1. L-Glutamate => N-Acetyl-L-glutamate. Reaction R00259 (argJ, argA), as in step 1 of module M00845.
2. N-Acetyl-L-glutamate => N-Acetyl-L-glutamate 5-phosphate. Reaction R02649 (argB), as in step 2 of module M00845.
3. N-Acetyl-L-glutamate 5-phosphate => N-Acetyl-L-glutamate 5-semialdehyde. Reaction R03443 (argC), as in step 3 of module M00845.
4. N-Acetyl-L-glutamate 5-semialdehyde => N-Acetylornithine. Reaction R02283. No gene is listed for this step.
5. N-Acetylornithine => L-Ornithine. N-Acetylornithine + H2O <=> Acetate + L-Ornithine (R00669, EC 3.5.1.16). Catalysed by acetylornithine deacetylase: argE. Alternatively: N-Acetylornithine + L-Glutamate <=> L-Ornithine + N-Acetyl-L-glutamate (R02282, EC 2.3.1.35). Catalysed by glutamate N-acetyltransferase / amino-acid N-acetyltransferase: argJ.

Isoleucine biosynthesis, pyruvate => 2-oxobutanoate (module M00535, partly present):
1. Pyruvate => (R)-2-Methylmalate. Reaction R07399. No gene is listed for this step.
2. (R)-2-Methylmalate => 2-Methylmaleate. (R)-2-Methylmalate <=> 2-Methylmaleate + H2O (R03896, EC 4.2.1.35). Catalysed by 3-isopropylmalate/(R)-2-methylmalate dehydratase large subunit: leuC (IBG28_10775); 3-isopropylmalate/(R)-2-methylmalate dehydratase small subunit: leuD (IBG28_10770).
3. 2-Methylmaleate => D-erythro-3-Methylmalate. 2-Methylmaleate + H2O <=> D-erythro-3-Methylmalate (R03898, EC 4.2.1.35). Catalysed by 3-isopropylmalate/(R)-2-methylmalate dehydratase large subunit: leuC; 3-isopropylmalate/(R)-2-methylmalate dehydratase small subunit: leuD.
4. D-erythro-3-Methylmalate => 2-Oxobutanoate. 2-Oxobutanoate + CO2 + NADH + H+ <=> D-erythro-3-Methylmalate + NAD+ (R00994, EC 1.1.1.85). Catalysed by 3-isopropylmalate dehydrogenase: leuB (IBG28_10765).

Cysteine biosynthesis, methionine => cysteine (module M00609, partly present):
1. L-Methionine => S-Adenosyl-L-methionine. Orthophosphate + Diphosphate + S-Adenosyl-L-methionine <=> ATP + L-Methionine + H2O (R00177, EC 2.5.1.6). Catalysed by S-adenosylmethionine synthetase: IBG28_20250.
2. S-Adenosyl-L-methionine => S-Adenosyl-L-homocysteine. Reaction R10404. No gene is listed for this step.
3. S-Adenosyl-L-homocysteine => S-Ribosyl-L-homocysteine. S-Adenosyl-L-homocysteine + H2O <=> S-Ribosyl-L-homocysteine + Adenine (R00194, EC 3.2.2.9). Catalysed by adenosylhomocysteine nucleosidase: mtnN (IBG28_20210).
4. S-Ribosyl-L-homocysteine => L-Homocysteine. S-Ribosyl-L-homocysteine <=> (S)-4,5-Dihydroxypentane-2,3-dione + L-Homocysteine (R01291, EC 4.4.1.21). Catalysed by S-ribosylhomocysteine lyase: luxS (IBG28_05425).
5. L-Homocysteine => L-Cystathionine. Reaction R10305. No gene is listed for this step.
6. L-Cystathionine => L-Cysteine. Reaction R01001. No gene is listed for this step.

Tyrosine biosynthesis, chorismate => arogenate => tyrosine (module M00040, partly present):
1. Chorismate <=> Prephenate (R01715, EC 5.4.99.5). Catalysed by chorismate mutase / prephenate dehydratase: pheA (IBG28_07560).
2. Prephenate => L-Arogenate. Reaction R01731. No gene is listed for this step.
3. L-Arogenate => L-Tyrosine. L-Arogenate + NAD+ <=> L-Tyrosine + CO2 + NADH + H+ (R00732, EC 1.3.1.43). Catalysed by cyclohexadieny/prephenate dehydrogenase / 3-phosphoshikimate 1-carboxyvinyltransferase: IBG28_07565.

Further reactions:
* L-Threonine => 2-Oxobutanoate. L-Threonine <=> 2-Oxobutanoate + Ammonia (R00996, EC 4.3.1.19). Catalysed by threonine dehydratase: ilvA (IBG28_19525).
* O-Phospho-L-homoserine => L-Threonine. O-Phospho-L-homoserine + H2O <=> L-Threonine + Orthophosphate (R01466, EC 4.2.3.1). Catalysed by threonine synthase: IBG28_17605.
* D-Fructose 1,6-bisphosphate <=> D-Glyceraldehyde 3-phosphate. D-Fructose 1,6-bisphosphate <=> Glycerone phosphate + D-Glyceraldehyde 3-phosphate (R01068, EC 4.1.2.13). Catalysed by fructose-bisphosphate aldolase, class II: IBG28_20230.
* Prephenate => Phenylpyruvate. Prephenate <=> Phenylpyruvate + H2O + CO2 (R01373, EC 4.2.1.51, 4.2.1.91). Catalysed by cyclohexadienyl dehydratase: IBG28_00655; prephenate dehydratase: IBG28_06965; chorismate mutase / prephenate dehydratase: pheA.
* Phenylpyruvate => L-Phenylalanine. L-Phenylalanine + 2-Oxoglutarate <=> Phenylpyruvate + L-Glutamate (R00694, EC 2.6.1.1, 2.6.1.9). Catalysed by aspartate aminotransferase: IBG28_15560, IBG28_20850; histidinol-phosphate aminotransferase: IBG28_04485.
* Prephenate => 3-(4-Hydroxyphenyl)pyruvate. Prephenate + NAD+ <=> 3-(4-Hydroxyphenyl)pyruvate + CO2 + NADH + H+ (R01728, EC 1.3.1.12). Catalysed by cyclohexadieny/prephenate dehydrogenase / 3-phosphoshikimate 1-carboxyvinyltransferase: IBG28_07565.
* 3-(4-Hydroxyphenyl)pyruvate => L-Tyrosine. L-Tyrosine + 2-Oxoglutarate <=> 3-(4-Hydroxyphenyl)pyruvate + L-Glutamate (R00734, EC 2.6.1.1, 2.6.1.9). Catalysed by aspartate aminotransferase: IBG28_15560, IBG28_20850; histidinol-phosphate aminotransferase: IBG28_04485.
* L-Arogenate => L-Phenylalanine. L-Arogenate <=> L-Phenylalanine + H2O + CO2 (R00691, EC 4.2.1.51, 4.2.1.91). Catalysed by cyclohexadienyl dehydratase: IBG28_00655; prephenate dehydratase: IBG28_06965; chorismate mutase / prephenate dehydratase: pheA.
* D-Ribose 5-phosphate => 5-Phospho-alpha-D-ribose 1-diphosphate. ATP + D-Ribose 5-phosphate <=> AMP + 5-Phospho-alpha-D-ribose 1-diphosphate (R01049, EC 2.7.6.1). Catalysed by ribose-phosphate pyrophosphokinase: IBG28_04655, IBG28_17005.
* L-Aspartate 4-semialdehyde => L-2,4-Diaminobutanoate. L-Glutamate + L-Aspartate 4-semialdehyde <=> 2-Oxoglutarate + L-2,4-Diaminobutanoate (R06977, EC 2.6.1.76). Catalysed by diaminobutyrate-2-oxoglutarate transaminase: ectB (IBG28_04605), IBG28_11215.
* Pyruvate => Oxaloacetate. ATP + Pyruvate + HCO3- <=> ADP + Orthophosphate + Oxaloacetate (R00344, EC 6.4.1.1). Catalysed by pyruvate carboxylase subunit A: IBG28_02980; pyruvate carboxylase subunit B: oadA (IBG28_02985).
* 3-Methyl-2-oxobutanoic acid => alpha-Isopropylmalate. alpha-Isopropylmalate + CoA <=> Acetyl-CoA + 3-Methyl-2-oxobutanoic acid + H2O (R01213, EC 2.3.3.13). Catalysed by 2-isopropylmalate synthase: leuA (IBG28_09455).
* alpha-Isopropylmalate => (2R,3S)-3-Isopropylmalate. (2R,3S)-3-Isopropylmalate <=> alpha-Isopropylmalate (R10170, EC 4.2.1.33). Catalysed by 3-isopropylmalate/(R)-2-methylmalate dehydratase large subunit: leuC; 3-isopropylmalate/(R)-2-methylmalate dehydratase small subunit: leuD.
* (2R,3S)-3-Isopropylmalate => 4-Methyl-2-oxopentanoate. (2R,3S)-3-Isopropylmalate + NAD+ <=> 4-Methyl-2-oxopentanoate + CO2 + NADH + H+ (R10052, EC 1.1.1.85). Catalysed by 3-isopropylmalate dehydrogenase: leuB.
* L-Aspartate <=> Oxaloacetate. L-Aspartate + 2-Oxoglutarate <=> Oxaloacetate + L-Glutamate (R00355, EC 2.6.1.1). Catalysed by aspartate aminotransferase: IBG28_15560, IBG28_20850.
* L-Aspartate => L-Asparagine. ATP + L-Aspartate + L-Glutamine + H2O <=> AMP + Diphosphate + L-Asparagine + L-Glutamate (R00578, EC 6.3.5.4). Catalysed by asparagine synthase (glutamine-hydrolysing): asnB (IBG28_16505).
* L-Glutamate => L-Glutamine. ATP + L-Glutamate + Ammonia <=> ADP + Orthophosphate + L-Glutamine (R00253, EC 6.3.1.2). Catalysed by glutamine synthetase: IBG28_15370, IBG28_15405, glnA (IBG28_18590).
* L-Glutamine => L-Glutamate. 2 L-Glutamate + NADP+ <=> L-Glutamine + 2-Oxoglutarate + NADPH + H+ (R00114, EC 1.4.1.13). Catalysed by glutamate synthase (NADPH) large chain: gltB (IBG28_19420); glutamate synthase (NADPH) small chain: IBG28_19415.
* L-Threonine <=> Glycine. L-Threonine <=> Glycine + Acetaldehyde (R00751, EC 4.1.2.48). Catalysed by threonine aldolase: IBG28_08255.
* Glycine <=> L-Serine. 5,10-Methylenetetrahydrofolate + Glycine + H2O <=> Tetrahydrofolate + L-Serine (R00945, EC 2.1.2.1). Catalysed by glycine hydroxymethyltransferase: IBG28_09690.
* L-Serine => Pyruvate. L-Serine <=> Pyruvate + Ammonia (R00220, EC 4.3.1.17, 4.3.1.19). Catalysed by L-serine dehydratase: IBG28_14385; threonine dehydratase: ilvA.
* 2-Oxoglutarate <=> L-Glutamate. L-Alanine + 2-Oxoglutarate <=> Pyruvate + L-Glutamate (R00258, EC 2.6.1.2). Catalysed by alanine-synthesizing transaminase: IBG28_09720.
* (S)-1-Pyrroline-5-carboxylate => L-Proline. L-Proline + NAD+ <=> (S)-1-Pyrroline-5-carboxylate + NADH + H+ (R01248, EC 1.5.1.2). Catalysed by pyrroline-5-carboxylate reductase: IBG28_02445.
* O-Phospho-L-serine => L-Cysteine. O-Phospho-L-serine + Hydrogen sulfide <=> L-Cysteine + Orthophosphate (R07274, EC 2.5.1.47). Catalysed by cysteine synthase: cysK.
* O-Acetyl-L-serine => S-Sulfo-L-cysteine. O-Acetyl-L-serine + Thiosulfate <=> S-Sulfo-L-cysteine + Acetate (R03132, EC 2.5.1.144). Catalysed by S-sulfo-L-cysteine synthase (O-acetyl-L-serine-dependent): cysM (IBG28_05055).
* L-Histidinol => L-Histidine. L-Histidinol + 2 NAD+ + H2O <=> L-Histidine + 2 NADH + 2 H+ (R01158, EC 1.1.1.23). Catalysed by histidinol dehydrogenase: hisD.
* L-Leucine <=> 4-Methyl-2-oxopentanoate. L-Leucine + 2-Oxoglutarate <=> 4-Methyl-2-oxopentanoate + L-Glutamate (R01090, EC 2.6.1.42). Catalysed by branched-chain amino acid aminotransferase: IBG28_13775.

Modules complete in this genome:
* Valine/isoleucine biosynthesis, pyruvate => valine / 2-oxobutanoate => isoleucine (M00019)
* Serine biosynthesis, glycerate-3P => serine (M00020)
* Cysteine biosynthesis, serine => cysteine (M00021)
* Shikimate pathway, phosphoenolpyruvate + erythrose-4P => chorismate (M00022)
* Tryptophan biosynthesis, chorismate => tryptophan (M00023)
* Histidine biosynthesis, PRPP => histidine (M00026)
* Ectoine biosynthesis, aspartate => ectoine (M00033)
* Citrate cycle, first carbon oxidation, oxaloacetate => 2-oxoglutarate (M00010)
* Glycolysis, core module involving three-carbon compounds (M00002)
* PRPP biosynthesis, ribose-5P => PRPP (M00005)
* Pentose phosphate pathway, non-oxidative phase, fructose-6P => ribose-5P (M00007)
* Proline biosynthesis, glutamate => proline (M00015)
* Lysine biosynthesis, succinyl-DAP pathway, aspartate => lysine (M00016)
* Methionine biosynthesis, aspartate => homoserine => methionine (M00017)
* Threonine biosynthesis, aspartate => homoserine => threonine (M00018)
* Isoleucine biosynthesis, threonine => 2-oxobutanoate => isoleucine (M00570)
* Leucine biosynthesis, 2-oxoisovalerate => 2-oxoisocaproate (M00432)
* Arginine biosynthesis, ornithine => arginine (M00844)
